Aminobenzoate degradation in Escherichia coli KTE21
Subsystem of AGORA2 Escherichia coli KTE21, a genome-scale metabolic model of Escherichia coli KTE21, version 2.01. It holds 4 reactions and 7 genes.

- 4-hydroxybenzoate + proton <-> Carbon dioxide + Phenol in the cytosol. 4 hydroxybenzoate carboxy lyase phenol forming, encoded by WE9_RS07300.
- 4-nitrophenyl phosphate(2-) + Water -> proton + hydrogenphosphate + 4-Hydroxynitrobenzene, p-Nitrophenol in the cytosol. 4-Nitrophenyl phosphate phosphohydrolase (EC 3.1.3.1, 3.1.3.2, 3.1.3.41), encoded by (WE9_RS09775 or WP_001521983.1) or (WP_001521707.1 or WP_000114248.1).
- anthranilate + ATP <-> N-Adenylylanthranilate + Diphosphate in the cytosol. ATP:anthranilate N-adenylyltransferase, encoded by WE9_RS24195.
- Benzamide + Water -> benzoate + Ammonium in the cytosol. Acylamide aminohydrolase (EC 3.5.1.4), encoded by WE9_RS10620.